Zm_model_may_06_anaerobic_GF_2026_isobutanol (nnguyen3/Zmobilis-OptKnock): Metabolite Repair
Organism: Zymomonas mobilis subsp. mobilis ZM4 = ATCC 31821
8 reactions and 2 genes.

1. NADH hydratase (NADHHR)
   H2O + Nicotinamide adenine dinucleotide - reduced -> (R)-NADHX  (cytosol)
   Genes: ZMO1_ZMO0177

2. NADHX epimerase (NADHXE)
   Adenosine 5'-(3-{5-[(2S)-5-carbamoyl-2-hydroxy-3,4-dihydropyridin-1-yl]-5-deoxy-?-D-ribofuranosyl} dihydrogen diphosphate) <-> (R)-NADHX  (cytosol)
   Genes: ZMO1_ZMO1180

3. NADPH hydratase (NADPHHR)
   H2O + Nicotinamide adenine dinucleotide phosphate - reduced -> (R)-NADPHX  (cytosol)
   Genes: ZMO1_ZMO0177

4. NADPHX epimerase (NADPHXE)
   (R)-NADPHX <-> (S)-NADPHX  (cytosol)
   Genes: ZMO1_ZMO1180

5. NADPHX dehydratase (NADPHXD)
   ADP + (S)-NADPHX -> H+ + Phosphate + Nicotinamide adenine dinucleotide phosphate - reduced + AMP  (cytosol)
   Genes: ZMO1_ZMO1180

6. NADPH hydratase (NADPHHS)
   H2O + Nicotinamide adenine dinucleotide phosphate - reduced -> (S)-NADPHX  (cytosol)
   Genes: ZMO1_ZMO0177

7. NADH hydratase (NADHHS)
   H2O + Nicotinamide adenine dinucleotide - reduced -> Adenosine 5'-(3-{5-[(2S)-5-carbamoyl-2-hydroxy-3,4-dihydropyridin-1-yl]-5-deoxy-?-D-ribofuranosyl} dihydrogen diphosphate)  (cytosol)
   Genes: ZMO1_ZMO0177

8. NADHX dehydratase (NADHXD)
   ADP + Adenosine 5'-(3-{5-[(2S)-5-carbamoyl-2-hydroxy-3,4-dihydropyridin-1-yl]-5-deoxy-?-D-ribofuranosyl} dihydrogen diphosphate) -> H+ + Phosphate + Nicotinamide adenine dinucleotide - reduced + AMP  (cytosol)
   Genes: ZMO1_ZMO1180